Path2Models BMID000000142372: Methane metabolism
Organism: Staphylococcus aureus 08BA02176
23 reactions and 30 genes.
The model assigns no subsystems; reactions are grouped by the KEGG pathway of their KEGG reaction, so a group may be only a fragment of its pathway. Arrows are two-way because the pipeline did not curate directions.

1. D-fructose-1,6-bisphosphate D-glyceraldehyde-3-phosphate-lyase (glycerone-phosphate-forming) (MNXR2184_i), EC 4.1.2.13
   D-fructofuranose 1,6-bisphosphate(4-) <=> D-glyceraldehyde 3-phosphate + glycerone phosphate  (intracellular)
   Genes: C248_2139 or C248_2665

2. ATP:glycerone phosphotransferase (MNXR1537_i), EC 2.7.1.29
   H(+) + ADP + glycerone phosphate <=> ATP + glycerone  (intracellular)
   Genes: C248_0733 or C248_0734

3. ATP:D-fructose-6-phosphate 1-phosphotransferase (MNXR39694_i), EC 2.7.1.11
   H(+) + D-fructofuranose 1,6-bisphosphate(4-) + ADP <=> ATP + beta-D-fructofuranose 6-phosphate(2-)  (intracellular)
   Genes: C248_1740 or C248_2573

4. D-Fructose-1,6-bisphosphate 1-phosphohydrolase (MNXR39683_i), EC 3.1.3.11
   H2O + D-fructofuranose 1,6-bisphosphate(4-) <=> beta-D-fructofuranose 6-phosphate(2-) + phosphate  (intracellular)
   Genes: C248_2573 or C248_1740

5. D-arabino-hex-3-ulose-6-phosphate isomerase (MNXR36673_i), EC 5.3.1.27
   beta-D-fructofuranose 6-phosphate(2-) <=> D-arabino-hex-3-ulose 6-phosphate(2-)  (intracellular)
   Genes: C248_0646

6. D-arabino-hex-3-ulose-6-phosphate formaldehyde-lyase (D-ribulose-5-phosphate-forming) (MNXR5933_i), EC 4.1.2.-, 4.1.2.43
   D-ribulose 5-phosphate(2-) + formaldehyde <=> D-arabino-hex-3-ulose 6-phosphate(2-)  (intracellular)
   Genes: C248_0645

7. acetyl-CoA:phosphate acetyltransferase (MNXR4502_i), EC 2.3.1.8
   CoA + acetyl phosphate(2-) <=> acetyl-CoA(4-) + phosphate  (intracellular)
   Genes: C248_0663

8. Acetate:CoA ligase (AMP-forming) (MNXR453_i), EC 6.2.1.1
   diphosphate(3-) + AMP + acetyl-CoA(4-) <=> CoA + acetate + ATP  (intracellular)
   Genes: C248_1777 or C248_2667

9. ATP:acetate phosphotransferase (MNXR390_i), EC 2.7.2.1, 2.7.2.15
   acetyl phosphate(2-) + ADP <=> acetate + ATP  (intracellular)
   Genes: C248_1752

10. pyruvate:ferredoxin 2-oxidoreductase (CoA-acetylating) (MNXR56605_i), EC 1.2.7.-, 1.2.7.1
   H(+) + CO(2) + reduced ferredoxin + acetyl-CoA(4-) <=> CoA + oxidized ferredoxin + pyruvate  (intracellular)
   Genes: C248_0209 or C248_1120 or C248_1121 or C248_1122 or C248_1123 or C248_1561

11. ATP:pyruvate,water phosphotransferase (MNXR4414_i), EC 2.7.9.2
   H2O + pyruvate + ATP <=> 2 H(+) + AMP + phosphoenolpyruvate + phosphate  (intracellular)
   Genes: C248_1739

12. 2-phospho-D-glycerate hydro-lyase (phosphoenolpyruvate-forming) (MNXR1898_i), EC 4.2.1.11
   H2O + phosphoenolpyruvate <=> 2-phospho-D-glycerate  (intracellular)
   Genes: C248_0867

13. 2-Phospho-D-glycerate 2,3-phosphomutase (MNXR4195_i), EC 5.4.2.1, 5.4.2.4
   3-phospho-D-glycerate <=> 2-phospho-D-glycerate  (intracellular)
   Genes: C248_0431 or C248_0866 or C248_0893 or C248_2462

14. phosphate:oxaloacetate carboxy-lyase (adding phosphate;phosphoenolpyruvate-forming) (MNXR4381_i), EC 4.1.1.31
   H(+) + oxaloacetate + phosphate <=> CO(2) + H2O + phosphoenolpyruvate  (intracellular)
   Genes: C248_1835

15. Formate:NAD+ oxidoreductase (MNXR2200_i), EC 1.2.1.2
   formate + NAD(+) <=> NADH(2-) + CO(2)  (intracellular)
   Genes: C248_2351

16. formate:NADP+ oxidoreductase (MNXR6148_i), EC 1.2.1.2, 1.2.1.43
   formate + NADP(+) <=> CO(2) + NADPH  (intracellular)
   Genes: C248_2351

17. 3-Phospho-D-glycerate:NAD+ 2-oxidoreductase (MNXR4184_i), EC 1.1.1.95
   H(+) + NADH(2-) + 3-phospho-hydroxypyruvate <=> 3-phospho-D-glycerate + NAD(+)  (intracellular)
   Genes: C248_1764

18. methanol:NAD+ oxidoreductase (MNXR640_i), EC 1.1.1.244
   H(+) + NADH(2-) + formaldehyde <=> methanol + NAD(+)  (intracellular)
   Genes: C248_1370

19. Methanol:oxygen oxidereductase (MNXR10335_i), EC 1.1.3.13
   hydrogen peroxide + formaldehyde <=> methanol + dioxygen  (intracellular)
   Genes: C248_1370

20. methanol:ferricytochrome-c oxidoreductase (MNXR14745_i), EC 1.1.2.7
   2 H(+) + 2 ferrocytochrome c + formaldehyde <=> methanol + 2 ferricytochrome c  (intracellular)
   Genes: C248_1370

21. 5,10-Methylenetetrahydrofolate:glycine hydroxymethyltransferase (MNXR2619_i), EC 2.1.2.1
   (6R)-5,10-methylenetetrahydrofolate + H2O + glycine <=> L-serine + (6S)-5,6,7,8-tetrahydrofolate  (intracellular)
   Genes: C248_2127 or C248_1579

22. 5,10-methylenetetrahydromethanopterin:glycine hydroxymethyltransferase (MNXR18595_i), EC 2.1.2.-, 2.1.2.1
   H2O + glycine + 5,10-methylenetetrahydromethanopterin(3-) <=> L-serine + 5,6,7,8-tetrahydromethanopterin(3-)  (intracellular)
   Genes: C248_2127

23. L-Serine:glyoxylate aminotransferase (MNXR5465_i), EC 2.6.1.45
   L-serine + glyoxylate <=> glycine + 3-hydroxypyruvate  (intracellular)
   Genes: C248_2127

Genes: C248_2139, C248_2665, C248_0867, C248_0431, C248_0866, C248_0893, C248_2462, C248_1740, C248_2573, C248_1777, C248_2667, C248_0645, C248_0646, C248_1764, C248_2127, C248_1579, C248_0663, C248_1752, C248_0733, C248_0734, C248_2351, C248_1370, C248_0209, C248_1120, C248_1121, C248_1122, C248_1123, C248_1561, C248_1835, C248_1739